Histidine metabolism in Veillonella atypica ACS-049-V-Sch6
Subsystem of AGORA 1.03 Veillonella atypica ACS-049-V-Sch6, a genome-scale metabolic model of Veillonella atypica ACS-049-V-Sch6. It holds 13 reactions and 15 genes.

- ATP + 5-Phospho-alpha-D-ribose 1-diphosphate → Diphosphate + 1-(5-Phosphoribosyl)-ATP in the cytosol. ATP phosphoribosyltransferase (EC 2.4.2.17), encoded by 866776.4.peg.123 or 866776.4.peg.126.
- H2O + 1-(5-Phosphoribosyl)-ATP → H+ + Diphosphate + 1-(5-Phosphoribosyl)-AMP in the cytosol. phosphoribosyl-ATP pyrophosphatase (EC 3.6.1.31), encoded by (g.3463.peg.799 or g.3463.peg.492) and g.3463.peg.492.
- H2O + 1-(5-Phosphoribosyl)-AMP → 1-(5-Phosphoribosyl)-5-[(5-phosphoribosylamino)methylideneamino]imidazole-4-carboxamide in the cytosol. phosphoribosyl-AMP cyclohydrolase (EC 3.5.4.19), encoded by (g.3463.peg.799 or g.3463.peg.492) and g.3463.peg.492.
- 1-(5-Phosphoribosyl)-5-[(5-phosphoribosylamino)methylideneamino]imidazole-4-carboxamide ⇌ 5-[(5-phospho-1-deoxyribulos-1-ylamino)methylideneamino]-1-(5-phosphoribosyl)imidazole-4-carboxamide in the cytosol. 1-(5-phosphoribosyl)-5-[(5-phosphoribosylamino)methylideneamino)imidazole-4-carboxamide isomerase (EC 5.3.1.16), encoded by g.3463.peg.208.
- L-glutamine + 5-[(5-phospho-1-deoxyribulos-1-ylamino)methylideneamino]-1-(5-phosphoribosyl)imidazole-4-carboxamide → 5-Amino-1-(5-Phospho-D-ribosyl)imidazole-4-carboxamide + D-erythro-1-(Imidazol-4-yl)glycerol 3-phosphate + L-glutamate(1-) + H+ in the cytosol. Imidazole-glycerol-3-phosphate synthase (EC 2.4.2.-, 4.1.3.-, 4.3.2.), encoded by 866776.4.peg.118.
- D-erythro-1-(Imidazol-4-yl)glycerol 3-phosphate → H2O + 3-(Imidazol-4-yl)-2-oxopropyl phosphate in the cytosol. imidazoleglycerol-phosphate dehydratase (EC 4.2.1.19), encoded by 866776.4.peg.124.
- 2-Oxoglutarate + L-Histidinol phosphate ⇌ L-glutamate(1-) + 3-(Imidazol-4-yl)-2-oxopropyl phosphate in the cytosol. Histidinol-phosphate aminotransferase (EC 2.6.1.9), encoded by 866776.4.peg.119.
- N-Formimidoyl-L-glutamate + H2O + H+ → Formamide + L-glutamate(1-) in the cytosol. formimidoylglutamase (EC 3.5.3.8), encoded by g.3463.peg.854.
- H2O + L-Histidinol phosphate → L-Histidinol + phosphate in the cytosol. histidinol-phosphatase (EC 3.1.3.15), encoded by 866776.4.peg.127.
- H2O + L-Histidinol + 2 NAD+ → 3 H+ + L-histidine + 2 NADH in the cytosol. histidinol dehydrogenase (EC 1.1.1.23), encoded by 866776.4.peg.120 or 866776.4.peg.121 or 866776.4.peg.125.
- L-Histidinol + NAD+ ⇌ H+ + L-Histidinal + NADH in the cytosol. L-histidinol:NAD+ oxidoreductase, encoded by g.3463.peg.898 or g.3463.peg.898.
- H2O + L-Histidinal + NAD+ → 2 H+ + L-histidine + NADH in the cytosol. L-histidinal:NAD+ oxidoreductase, encoded by g.3463.peg.898 or g.3463.peg.898.
- H2O + Indole-3-acetamide → indole-3-acetate + Ammonium in the cytosol. iad[c] amidohydrolase, encoded by g.3463.peg.751.